# Ubiquinone and other terpenoid-quinone biosynthesis - Brucella melitensis ATCC 23457
KEGG pathway bmi00130
Organism: Brucella melitensis ATCC 23457 (Prokaryotes > Bacteria > Alphaproteobacteria > Brucella)
The steps and any description are KEGG's general ones. This genome's genes are matched to them by orthology.
Class: Metabolism > Metabolism of cofactors and vitamins

Ubiquinone biosynthesis, O2-independent, prokaryotes, chorismate (+ polyprenyl-PP) => ubiquinol (module M00989, partly present)
1. Chorismate <=> 4-Hydroxybenzoate. Reaction R01302. No gene is listed for this step.
2. 4-Hydroxybenzoate + all-trans-Polyprenyl diphosphate => 4-Hydroxy-3-polyprenylbenzoate. all-trans-Polyprenyl diphosphate + 4-Hydroxybenzoate <=> 4-Hydroxy-3-polyprenylbenzoate + Diphosphate (R05000, EC 2.5.1.39). Catalysed by 4-hydroxybenzoate polyprenyltransferase: ubiA (BMEA_A0446).
3. 4-Hydroxy-3-polyprenylbenzoate => 2-Polyprenylphenol. 2-Polyprenylphenol + CO2 <=> 4-Hydroxy-3-polyprenylbenzoate (R04985, EC 4.1.1.98). Catalysed by 4-hydroxy-3-polyprenylbenzoate decarboxylase: ubiD (BMEA_B0293); flavin prenyltransferase: BMEA_B0294.
4. 2-Polyprenylphenol => 2-Polyprenyl-6-hydroxyphenol. 2-Polyprenylphenol + Prephenate + Acceptor <=> 2-Polyprenyl-6-hydroxyphenol + Phenylpyruvate + CO2 + Reduced acceptor (R13439, EC 1.97.1.15). Catalysed by 2-(all-trans-polyprenyl)phenol 6-hydroxylase (prephenate) UbiU: BMEA_B0291; 2-(all-trans-polyprenyl)phenol 6-hydroxylase (prephenate) UbiV: BMEA_B0290.
5. 2-Polyprenyl-6-hydroxyphenol => 2-Polyprenyl-6-methoxyphenol. 2-Polyprenyl-6-hydroxyphenol + S-Adenosyl-L-methionine <=> 2-Polyprenyl-6-methoxyphenol + S-Adenosyl-L-homocysteine (R08769, EC 2.1.1.222). Catalysed by 2-polyprenyl-6-hydroxyphenyl methylase / 3-demethylubiquinone-9 3-methyltransferase: ubiG (BMEA_A1926).
6. 2-Polyprenyl-6-methoxyphenol => 2-Methoxy-6-all-trans-polyprenyl-1,4-benzoquinol. 2-Polyprenyl-6-methoxyphenol + Prephenate + Acceptor <=> 2-Methoxy-6-all-trans-polyprenyl-1,4-benzoquinol + Phenylpyruvate + CO2 + Reduced acceptor (R13440, EC 1.97.1.15). Catalysed by 2-(all-trans-polyprenyl)phenol 6-hydroxylase (prephenate) UbiU: BMEA_B0291; 2-(all-trans-polyprenyl)phenol 6-hydroxylase (prephenate) UbiV: BMEA_B0290.
7. 2-Methoxy-6-all-trans-polyprenyl-1,4-benzoquinol => 5-Methoxy-2-methyl-3-(all-trans-polyprenyl)benzene-1,4-diol. S-Adenosyl-L-methionine + 2-Methoxy-6-all-trans-polyprenyl-1,4-benzoquinol <=> S-Adenosyl-L-homocysteine + 5-Methoxy-2-methyl-3-(all-trans-polyprenyl)benzene-1,4-diol (R09737, EC 2.1.1.201). Catalysed by demethylmenaquinone methyltransferase / 2-methoxy-6-polyprenyl-1,4-benzoquinol methylase: BMEA_B1053.
8. 5-Methoxy-2-methyl-3-(all-trans-polyprenyl)benzene-1,4-diol => 3-Demethylubiquinol. 5-Methoxy-2-methyl-3-(all-trans-polyprenyl)benzene-1,4-diol + Prephenate + Acceptor <=> 3-Demethylubiquinol + Phenylpyruvate + CO2 + Reduced acceptor (R13441, EC 1.97.1.15). Catalysed by 2-(all-trans-polyprenyl)phenol 6-hydroxylase (prephenate) UbiU: BMEA_B0291; 2-(all-trans-polyprenyl)phenol 6-hydroxylase (prephenate) UbiV: BMEA_B0290.
9. 3-Demethylubiquinol => Ubiquinol. S-Adenosyl-L-methionine + 3-Demethylubiquinol <=> S-Adenosyl-L-homocysteine + Ubiquinol (R12657, EC 2.1.1.64). Catalysed by 2-polyprenyl-6-hydroxyphenyl methylase / 3-demethylubiquinone-9 3-methyltransferase: ubiG.

Further reactions
* Chorismate <=> Isochorismate (R01717, EC 5.4.4.2). Catalysed by isochorismate synthase: BMEA_B0018.
* Demethylmenaquinol => Menaquinol. Demethylmenaquinol + S-Adenosyl-L-methionine <=> Menaquinol + S-Adenosyl-L-homocysteine (R09736, EC 2.1.1.163). Catalysed by demethylmenaquinone methyltransferase / 2-methoxy-6-polyprenyl-1,4-benzoquinol methylase: BMEA_B1053.
* 2-Polyprenyl-6-methoxyphenol => 2-Methoxy-6-all-trans-polyprenyl-1,4-benzoquinol. 2-Polyprenyl-6-methoxyphenol + Oxygen <=> 2-Methoxy-6-all-trans-polyprenyl-1,4-benzoquinol + H2O (R12658, EC 1.14.13.-). Catalysed by 2-octaprenyl-6-methoxyphenol hydroxylase: BMEA_A1952, BMEA_B0546.
* Phylloquinone => Phylloquinol. Phylloquinone + NADH + H+ <=> Phylloquinol + NAD+ (R03816, EC 1.6.5.2). Catalysed by NAD(P)H dehydrogenase (quinone): wrbA (BMEA_A1089).
* Menaquinone => Menaquinol. Menaquinone + H+ + NADH <=> Menaquinol + NAD+ (R02964, EC 1.6.5.2). Catalysed by NAD(P)H dehydrogenase (quinone): wrbA.
* 2-Polyprenyl-6-methoxyphenol + Oxygen <=> 2-Polyprenyl-6-methoxy-1,4-benzoquinone + H2O (R08773, EC 1.14.13.-). Catalysed by 2-octaprenyl-6-methoxyphenol hydroxylase: BMEA_A1952, BMEA_B0546.
* 2-Polyprenyl-6-methoxy-1,4-benzoquinone + S-Adenosyl-L-methionine <=> 2-Polyprenyl-3-methyl-6-methoxy-1,4-benzoquinone + S-Adenosyl-L-homocysteine (R08774). Catalysed by demethylmenaquinone methyltransferase / 2-methoxy-6-polyprenyl-1,4-benzoquinol methylase: BMEA_B1053.

Other genes on the map
* BMEA_B0292: Hypothetical protein, conserved [K24843]
